Reactions with no subsystem in Furfurilactobacillus rossiae DSM 15814 (part 1 of 2)
Subsystem of Lactobacillus rossiae DSM 15814 (Tjmoutinho/Lactobacillus), a genome-scale metabolic model of Furfurilactobacillus rossiae DSM 15814. It holds 254 reactions and 188 genes.

1. N-Acyl-L-aspartate amidohydrolase (rxn00390_c), EC 3.5.1.15
   H2O + N-Acyl-L-aspartate <=> L-Aspartate + Carboxylic acid  (cytosol)
   Genes: 1114972_._3_._peg_._1585

2. aminopeptidase (rxn12637_c), EC 3.4.13.18
   H2O + gly-asp-L <=> Glycine + L-Aspartate  (cytosol)
   Genes: 1114972_._3_._peg_._2494 or 1114972_._3_._peg_._325

3. Gly-Phe aminopeptidase (rxn12846_c), EC 3.4.11.2
   H2O + Gly-Phe <=> Glycine + L-Phenylalanine  (cytosol)
   Genes: 1114972_._3_._peg_._2494 or 1114972_._3_._peg_._325

4. aminopeptidase (rxn12641_c), EC 3.4.13.18
   H2O + L-alanylglycine <=> Glycine + L-Alanine  (cytosol)
   Genes: 1114972_._3_._peg_._2494 or 1114972_._3_._peg_._325

5. Gly-Try aminopeptidase (rxn12847_c), EC 3.4.11.2
   H2O + Gly-Tyr <=> Glycine + L-Tyrosine  (cytosol)
   Genes: 1114972_._3_._peg_._2494 or 1114972_._3_._peg_._325

6. aminopeptidase (rxn12646_c), EC 3.4.13.18
   H2O + Gly-Gln <=> Glycine + L-Glutamine  (cytosol)
   Genes: 1114972_._3_._peg_._2494 or 1114972_._3_._peg_._325

7. Gly-Cys aminopeptidase (rxn12844_c), EC 3.4.11.2
   H2O + Gly-Cys <=> Glycine + L-Cysteine  (cytosol)
   Genes: 1114972_._3_._peg_._2494 or 1114972_._3_._peg_._325

8. methionyl aminopeptidase (rxn12634_c)
   H2O + gly-glu-L <=> L-Glutamate + Glycine  (cytosol)
   Genes: 1114972_._3_._peg_._2494 or 1114972_._3_._peg_._325

9. 10-Formyltetrahydrofolate:L-glutamate ligase (ADP-forming) (rxn01210_c), EC 6.3.2.12, 6.3.2.17
   ATP + L-Glutamate + 10-Formyltetrahydrofolate => ADP + Phosphate + H+ + 10-Formyl-THF-L-glutamate  (cytosol)
   Genes: (1114972_._3_._peg_._201 or 1114972_._3_._peg_._2399) and (1114972_._3_._peg_._201 or 1114972_._3_._peg_._2399)

10. methionyl aminopeptidase (rxn12640_c)
   H2O + ala-L-glu-L <=> L-Glutamate + L-Alanine  (cytosol)
   Genes: 1114972_._3_._peg_._2494 or 1114972_._3_._peg_._325

11. 4-Hydroxy-L-glutamate:2-oxoglutarate aminotransferase (rxn02339_c), EC 2.6.1.23
   2-Oxoglutarate + 4-Hydroxy-L-glutamate <=> L-Glutamate + 4-Hydroxy-2-oxoglutarate  (cytosol)
   Genes: 1114972_._3_._peg_._1886 or 1114972_._3_._peg_._1966

12. ATP:L-glutamate 1-phosphotransferase (rxn00181_c), EC 2.7.2.13
   ATP + L-Glutamate + H+ <=> ADP + L-Glutamyl 1-phosphate  (cytosol)
   Genes: 1114972_._3_._peg_._785

13. GramPositiveBiomass auto biomass (bio1)
   41.2914 ATP + 0.00793966 NAD + 0.00793966 NADP + 0.00793966 CoA + 0.00793966 FAD + 0.00793966 Pyridoxal phosphate + 0.00793966 S-Adenosyl-L-methionine + 0.261005 L-Glutamate + 0.00793966 Heme + 0.00793966 Mn2+ + 0.409331 Glycine + 0.00793966 Zn2+ + 0.267561 L-Alanine + 0.0424026 GTP + 0.323695 L-Lysine + 0.148326 L-Aspartate + 0.00793966 GSH + 0.00793966 Sulfate + 0.193398 L-Arginine + 0.0261242 CTP + 0.261005 L-Glutamine + 0.216753 L-Serine + 0.00793966 TPP + 0.00793966 Cu2+ + 0.113498 L-Methionine + 0.0282247 UTP + 0.00793966 Ca2+ + 0.0544956 L-Tryptophan + 0.176189 L-Phenylalanine + 41.257 H+ + 0.11104 L-Tyrosine + 0.056954 L-Cysteine + 0.00793966 Tetrahydrofolate + 0.00793966 Cl- + 0.34746 L-Leucine + 0.0151576 dATP + 0.00793966 Putrescine + 0.0819482 L-Histidine + 0.161028 L-Proline + 0.148326 L-Asparagine + 0.00793966 Co2+ + 0.307716 L-Valine + 0.186842 L-Threonine + 0.00793966 Calomide + 0.00793966 10-Formyltetrahydrofolate + 0.00793966 K+ + 0.00793966 Riboflavin + 0.0117176 dGTP + 0.00793966 Mg + 0.00793966 Spermidine + 0.270429 L-Isoleucine + 0.00793966 5-Methyltetrahydrofolate + 0.0117176 dCTP + 0.0151576 TTP + 0.00793966 Siroheme + 0.00180606 Bactoprenyl diphosphate + 0.00793966 Fe2+ + 0.00793966 fe3 + 0.00180606 tcam + 0.00793966 ACP + 0.00793966 2-Demethylmenaquinone 8 + 0.00793966 Menaquinone 8 + 0.00858713 phosphatidylethanolamine dioctadecanoyl + 0.00858713 Phosphatidylglycerol dioctadecanoyl + 0.00793966 Ubiquinone-8 + 0.00180606 Peptidoglycan polymer (n subunits) + 0.00180606 glycerol teichoic acid (n=45), linked, unsubstituted + 0.00180606 glycerol teichoic acid (n=45), linked, D-ala substituted + 0.00180606 glycerol teichoic acid (n=45), linked, glucose substituted + 0.00858713 Diisoheptadecanoylphosphatidylethanolamine + 0.00858713 Dianteisoheptadecanoylphosphatidylethanolamine + 0.00858713 Diisoheptadecanoylphosphatidylglycerol + 0.00858713 Dianteisoheptadecanoylphosphatidylglycerol + 0.00180606 Stearoyllipoteichoic acid (n=24), linked, unsubstituted + 0.00180606 Isoheptadecanoyllipoteichoic acid (n=24), linked, unsubstituted + 0.00180606 Anteisoheptadecanoyllipoteichoic acid (n=24), linked, unsubstituted + 0.00180606 Stearoyllipoteichoic acid (n=24), linked, glucose substituted + 0.00180606 Isoheptadecanoyllipoteichoic acid (n=24), linked, glucose substituted + 0.00180606 Anteisoheptadecanoyllipoteichoic acid (n=24), linked, glucose substituted + 0.00180606 Stearoyllipoteichoic acid (n=24), linked, N-acetyl-D-glucosamine + 0.00180606 Isoheptadecanoyllipoteichoic acid (n=24), linked, N-acetyl-D-glucosamine + 0.00180606 Anteisoheptadecanoyllipoteichoic acid (n=24), linked, N-acetyl-D-glucosamine + 0.00180606 Stearoyllipoteichoic acid (n=24), linked, D-alanine substituted + 0.00180606 Isoheptadecanoyllipoteichoic acid (n=24), linked, D-alanine substituted + 0.00180606 Anteisoheptadecanoyllipoteichoic acid (n=24), linked, D-alanine substituted + 0.00858713 Stearoylcardiolipin (B. subtilis) + 0.00858713 Isoheptadecanoylcardiolipin (B. subtilis) + 0.00858713 Anteisoheptadecanoylcardiolipin (B. subtilis) + Protein biosynthesis + DNA replication + RNA transcription => 45.354 H2O + 41.257 ADP + 41.2491 Phosphate + 0.184897 PPi + 0.00793966 Dimethylbenzimidazole + 0.00793966 Cobinamide + Biomass + 0.00793966 apo-ACP + 0.00722423 Peptidoglycan polymer (n-1 subunits)  (cytosol)

14. Peptidoglycan subunit synthesis (rxn10199_c)
   Undecaprenyl-diphospho-N-acetylmuramoyl--N-acetylglucosamine-L-ala-D-glu-meso-2-6-diaminopimeloyl-D-ala-D-ala + Peptidoglycan polymer (n-1 subunits) <=> Bactoprenyl diphosphate + Peptidoglycan polymer (n subunits)  (cytosol)
   Genes: 1114972_._3_._peg_._230 or 1114972_._3_._peg_._394

15. Teichoic acid (D-alanine substituted) export (rxn10196_c), EC 3.6.3.40
   Prenol-45n teichoic acid-alanine substituted + Peptidoglycan polymer (n-1 subunits) => H+ + Undecaprenylphosphate + glycerol teichoic acid (n=45), linked, D-ala substituted  (cytosol)

16. Teichoic acid (unsubstituted) export (rxn10194_c), EC 3.6.3.40
   Prenol-45n teichoic acid + Peptidoglycan polymer (n-1 subunits) => H+ + Undecaprenylphosphate + glycerol teichoic acid (n=45), linked, unsubstituted  (cytosol)

17. Teichoic acid (glucose substituted) export (rxn10195_c), EC 3.6.3.40
   Prenol-45n teichoic acid-glucose substituted + Peptidoglycan polymer (n-1 subunits) => H+ + Undecaprenylphosphate + glycerol teichoic acid (n=45), linked, glucose substituted  (cytosol)

18. methionyl aminopeptidase (rxn12644_c)
   H2O + ala-L-Thr-L <=> L-Alanine + L-Threonine  (cytosol)
   Genes: 1114972_._3_._peg_._2494 or 1114972_._3_._peg_._325

19. aminopeptidase (rxn12639_c), EC 3.4.13.18
   H2O + Ala-Gln <=> L-Alanine + L-Glutamine  (cytosol)
   Genes: 1114972_._3_._peg_._2494 or 1114972_._3_._peg_._325

20. aminopeptidase (rxn12633_c), EC 3.4.13.18
   H2O + ala-L-asp-L <=> L-Alanine + L-Aspartate  (cytosol)
   Genes: 1114972_._3_._peg_._2494 or 1114972_._3_._peg_._325

21. aminopeptidase (rxn12642_c), EC 3.4.13.18
   H2O + Ala-His <=> L-Alanine + L-Histidine  (cytosol)
   Genes: 1114972_._3_._peg_._2494 or 1114972_._3_._peg_._325

22. methionyl aminopeptidase (rxn12636_c)
   H2O + H+ + met-L-ala-L <=> L-Alanine + L-Methionine  (cytosol)
   Genes: 1114972_._3_._peg_._2494 or 1114972_._3_._peg_._325

23. aminopeptidase (rxn12635_c), EC 3.4.13.18
   H2O + Gly-Met <=> Glycine + L-Methionine  (cytosol)
   Genes: 1114972_._3_._peg_._2494 or 1114972_._3_._peg_._325

24. Gly-Leu aminopeptidase (rxn12845_c), EC 3.4.11.2
   H2O + Gly-Leu <=> Glycine + L-Leucine  (cytosol)
   Genes: 1114972_._3_._peg_._2494 or 1114972_._3_._peg_._325

25. Glycodeoxycholate amidohydrolase (rxn03094_c), EC 3.5.1.24
   H2O + Glycodeoxycholate <=> Glycine + Deoxycholate  (cytosol)
   Genes: 1114972_._3_._peg_._529

26. methionyl aminopeptidase (rxn12645_c)
   H2O + gly-asn-L <=> Glycine + L-Asparagine  (cytosol)
   Genes: 1114972_._3_._peg_._2494 or 1114972_._3_._peg_._325

27. Taurodeoxycholate amidohydrolase (rxn03095_c), EC 3.5.1.24
   H2O + Taurodeoxycholate <=> Taurine + Deoxycholate  (cytosol)
   Genes: 1114972_._3_._peg_._529

28. thiazole phosphate synthesis (rxn09310_c)
   ATP + L-Tyrosine + L-Cysteine + 1-deoxy-D-xylulose5-phosphate => H2O + CO2 + PPi + AMP + L-Alanine + 2 H+ + 4-Methyl-5--2-phosphoethyl-thiazole + 4-Hydroxy-benzylalcohol  (cytosol)
   Genes: 1114972_._3_._peg_._1763

29. O-Acylcarnitine acylhydrolase (rxn06062_c), EC 3.1.1.28
   H2O + O-Acylcarnitine <=> Carboxylic acid + H+ + Carnitine  (cytosol)
   Genes: 1114972_._3_._peg_._1734

30. palmitoyl-lipoteichoic acid synthesis (n=24), linked, glucose substituted (rxn10298_c), EC 2.4.1.52
   24 UDP-glucose + Palmitoyllipoteichoic acid (n=24), linked, unsubstituted <=> 24 UDP + Palmitoyllipoteichoic acid (n=24), linked, glucose substituted  (cytosol)
   Genes: 1114972_._3_._peg_._2235 or 1114972_._3_._peg_._2308

31. DNA replication (rxn13783_c)
   => DNA replication  (cytosol)
   Genes: 1114972_._3_._peg_._1284 and 1114972_._3_._peg_._1287 and 1114972_._3_._peg_._1288 and 1114972_._3_._peg_._1291 and 1114972_._3_._peg_._1292 and 1114972_._3_._peg_._1645 and 1114972_._3_._peg_._254 and 1114972_._3_._peg_._343 and 1114972_._3_._peg_._358 and 1114972_._3_._peg_._452 and 1114972_._3_._peg_._453 and 1114972_._3_._peg_._458 and 1114972_._3_._peg_._490 and 1114972_._3_._peg_._499 and 1114972_._3_._peg_._500 and 1114972_._3_._peg_._505 and 1114972_._3_._peg_._597 and 1114972_._3_._peg_._689 and 1114972_._3_._peg_._696

32. ATP:guanidinoethyyl-methyl-phosphate phosphotransferase (rxn03046_c), EC 2.7.3.7
   ATP + Guanidinoethyl methyl phosphate <=> ADP + H+ + N'-Phosphoguanidinoethyl methyl phosphate  (cytosol)
   Genes: 1114972_._3_._peg_._129

33. ATP:D-ribose-5-phosphate 1-phosphotransferase (rxn00771_c), EC 2.7.1.18
   ATP + H+ + ribose-5-phosphate <=> ADP + Ribose 1,5-bisphosphate  (cytosol)
   Genes: 1114972_._3_._peg_._2127

34. isopentadecanoyl-lipoteichoic acid synthesis (n=24), linked, glucose substituted (rxn10304_c), EC 2.4.1.52
   24 UDP-glucose + Isopentadecanoyllipoteichoic acid (n=24), linked, unsubstituted <=> 24 UDP + Isopentadecanoyllipoteichoic acid (n=24), linked, glucose substituted  (cytosol)
   Genes: 1114972_._3_._peg_._2235 or 1114972_._3_._peg_._2308

35. isohexadecanoyl-phosphatidate cytidylyltransferase (rxn10225_c), EC 2.7.7.41
   CTP + 1,2-diisohexadecanoyl-sn-glycerol 3-phosphate <=> PPi + H+ + CDP-1,2-diisohexadecanoylglycerol  (cytosol)
   Genes: 1114972_._3_._peg_._556

36. isohexadecanoyl-CDPdiacylglycerol:sn-glycerol-3-phosphate 3-phosphatidyltransferase (rxn10264_c), EC 2.7.8.5
   Glycerol-3-phosphate + CDP-1,2-diisohexadecanoylglycerol <=> CMP + Diisohexadecanoylphosphatidylglycerophosphate  (cytosol)
   Genes: 1114972_._3_._peg_._2388

37. rxn03463 (rxn03463_c), EC 2.4.99.8
   CMP-N-acetylneuraminate + GT1a <=> CMP + H+ + GQ1  (cytosol)
   Genes: 1114972_._3_._peg_._332

38. Acylneuraminyl hydrolase (rxn03465_c), EC 3.2.1.18
   Neu5Ac + GT1b <=> H2O + GQ1  (cytosol)
   Genes: 1114972_._3_._peg_._432

39. Lactose galactohydrolase (rxn00816_c), EC 3.2.1.108, 3.2.1.23
   H2O + LACT <=> D-Glucose + Galactose  (cytosol)
   Genes: 1114972_._3_._peg_._2083 or 1114972_._3_._peg_._2295 or 1114972_._3_._peg_._2084 or 1114972_._3_._peg_._2295

40. Maltodextrin glucosidase (maltopentaose) (rxn08934_c)
   H2O + Maltopentaose <=> D-Glucose + Maltotetraose  (cytosol)
   Genes: 1114972_._3_._peg_._2510

41. D-Glucose-1-phosphate:D-glucose-1-phosphate 6-phosphotransferase (rxn00013_c), EC 2.7.1.41
   2 H+ + 2 Glucose-1-phosphate <=> D-Glucose + D-glucose-1,6-biphosphate  (cytosol)
   Genes: 1114972_._3_._peg_._1259

42. Maltodextrin glucosidase (maltohexaose) (rxn08935_c)
   H2O + Maltohexaose <=> D-Glucose + Maltopentaose  (cytosol)
   Genes: 1114972_._3_._peg_._2510

43. Maltodextrin glucosidase (maltotetraose) (rxn08933_c)
   H2O + Maltotetraose <=> D-Glucose + Amylotriose  (cytosol)
   Genes: 1114972_._3_._peg_._2510

44. D-glucose aldose-ketose-isomerase (rxn00223_c), EC 5.3.1.5
   D-Glucose <=> D-Fructose  (cytosol)
   Genes: 1114972_._3_._peg_._2154 or 1114972_._3_._peg_._819

45. ATP:D-fructose 6-phosphotransferase (rxn00547_c), EC 2.7.1.1, 2.7.1.4
   ATP + D-Fructose <=> ADP + H+ + D-fructose-6-phosphate  (cytosol)
   Genes: 1114972_._3_._peg_._2110

46. ITP:D-fructose-6-phosphate 1-phosphotransferase (rxn00557_c), EC 2.7.1.11
   ITP + D-fructose-6-phosphate <=> H+ + IDP + D-fructose-1,6-bisphosphate  (cytosol)
   Genes: 1114972_._3_._peg_._1565 or 1114972_._3_._peg_._185

47. UTP:D-fructose-6-phosphate 1-phosphotransferase (rxn00556_c), EC 2.7.1.11
   UTP + D-fructose-6-phosphate <=> UDP + H+ + D-fructose-1,6-bisphosphate  (cytosol)
   Genes: 1114972_._3_._peg_._1565 or 1114972_._3_._peg_._185

48. ADP:D-fructose-6-phosphate 1-phosphotransferase (rxn04043_c), EC 2.7.1.146
   ADP + D-fructose-6-phosphate <=> AMP + 2 H+ + D-fructose-1,6-bisphosphate  (cytosol)
   Genes: 1114972_._3_._peg_._1806

49. CTP:D-fructose-6-phosphate 1-phosphotransferase (rxn00554_c), EC 2.7.1.11
   CTP + D-fructose-6-phosphate <=> H+ + CDP + D-fructose-1,6-bisphosphate  (cytosol)
   Genes: 1114972_._3_._peg_._1565 or 1114972_._3_._peg_._185

50. D-mannose-6-phosphate aldose-ketose-isomerase (rxn00559_c), EC 5.3.1.8
   D-mannose-6-phosphate <=> D-fructose-6-phosphate  (cytosol)
   Genes: 1114972_._3_._peg_._2120

51. D-glucose-6-phosphate aldose-ketose-isomerase (rxn00558_c), EC 5.3.1.9
   D-glucose-6-phosphate <=> D-fructose-6-phosphate  (cytosol)
   Genes: 1114972_._3_._peg_._819

52. Maltodextrin glucosidase (maltoheptaose) (rxn08936_c)
   H2O + Maltoheptaose <=> D-Glucose + Maltohexaose  (cytosol)
   Genes: 1114972_._3_._peg_._2510

53. beta-glucosidase (methyl-alpha-D-glucoside) (rxn09978_c), EC 3.2.1.21
   H2O + alpha-Methyl-D-glucoside <=> D-Glucose + Methanol  (cytosol)
   Genes: 1114972_._3_._peg_._432

54. beta-glucosidase (rxn09979_c), EC 3.2.1.21
   H2O + beta-Methylglucoside <=> D-Glucose + Methanol  (cytosol)
   Genes: 1114972_._3_._peg_._432

55. Gal-beta1->3GalNAc-beta1->4Gal-beta1->4Glc-beta1->1'Cer galactohydrolase (rxn03462_c), EC 3.2.1.23
   H2O + GA1 <=> Galactose + GA2  (cytosol)
   Genes: 1114972_._3_._peg_._2295

56. rxn06752 (rxn06752_c), EC 3.2.1.18
   H2O + GM2 <=> Neu5Ac + GA2  (cytosol)
   Genes: 1114972_._3_._peg_._432

57. rxn06394 (rxn06394_c), EC 3.2.1.18
   Neu5Ac + LacCer <=> H2O + GM3  (cytosol)
   Genes: 1114972_._3_._peg_._432

58. rxn03467 (rxn03467_c), EC 3.2.1.18
   H2O + GT1b <=> Neu5Ac + GD1b  (cytosol)
   Genes: 1114972_._3_._peg_._432

59. rxn06760 (rxn06760_c), EC 3.2.1.18
   Neu5Ac + GM1 <=> H2O + GD1a  (cytosol)
   Genes: 1114972_._3_._peg_._432

60. rxn03185 (rxn03185_c), EC 2.4.99.8
   CMP-N-acetylneuraminate + GD1a <=> CMP + H+ + GT1b  (cytosol)
   Genes: 1114972_._3_._peg_._332

61. rxn06759 (rxn06759_c), EC 2.4.99.8
   CMP-N-acetylneuraminate + GM1 <=> CMP + H+ + GD1b  (cytosol)
   Genes: 1114972_._3_._peg_._332

62. ATP:nucleoside-phosphate phosphotransferase (rxn05814_c), EC 2.7.4.4
   ATP + Nucleoside phosphate <=> ADP + NDP  (cytosol)
   Genes: 1114972_._3_._peg_._337

63. myristoyl-lipoteichoic acid synthesis (n=24), unlinked, D-alanine substituted (rxn10317_c)
   24 ATP + 24 D-Alanine + Myristoyllipoteichoic acid (n=24), linked, unsubstituted => 24 PPi + 24 AMP + 50 H+ + Myristoyllipoteichoic acid (n=24), linked, D-alanine substituted  (cytosol)
   Genes: 1114972_._3_._peg_._2359

64. CDP-diacylglycerol synthetase (n-C14:1) (rxn08308_c), EC 2.7.7.41
   CTP + 1,2-ditetradec-7-enoyl-sn-glycerol 3-phosphate <=> PPi + H+ + CDP-1,2-ditetradec-7-enoylglycerol  (cytosol)
   Genes: 1114972_._3_._peg_._556

65. Phosphatidylglycerol synthase (n-C14:1) (rxn09110_c), EC 2.7.8.5
   Glycerol-3-phosphate + CDP-1,2-ditetradec-7-enoylglycerol <=> CMP + Phosphatidylglycerophosphate ditetradec-7-enoyl  (cytosol)
   Genes: 1114972_._3_._peg_._2388

66. O3-acetyl-L-serine:thiosulfate 2-amino-2-carboxyethyltransferase (reducing, L-cysteine-forming) (rxn05733_c), EC 2.5.1.47, 2.5.1.49
   H2S2O3 + O-Acetyl-L-serine + trdrd => Acetate + H+ + Sulfite + L-Cysteine + trdox  (cytosol)
   Genes: 1114972_._3_._peg_._1450

67. citrate oxaloacetate-lyase (forming acetate from the pro-S carboxymethyl group of citrate) (rxn00265_c), EC 4.1.3.6
   Citrate <=> Acetate + Oxaloacetate  (cytosol)
   Genes: 1114972_._3_._peg_._1172 or 1114972_._3_._peg_._1173 or 1114972_._3_._peg_._1171

68. Glycerophosphodiester phosphodiesterase (Glycerophosphoglycerol) (rxn08669_c), EC 3.1.4.46
   H2O + Glycerophosphoglycerol <=> H+ + Glycerol-3-phosphate + Glycerol  (cytosol)
   Genes: 1114972_._3_._peg_._1416

69. isopentadecanoyl-CDPdiacylglycerol:sn-glycerol-3-phosphate 3-phosphatidyltransferase (rxn10262_c), EC 2.7.8.5
   Glycerol-3-phosphate + CDP-1,2-diisopentadecanoylglycerol <=> CMP + Diisopentadecanoylphosphatidylglycerophosphate  (cytosol)
   Genes: 1114972_._3_._peg_._2388

70. anteisopentadecanoyl-CDPdiacylglycerol:sn-glycerol-3-phosphate 3-phosphatidyltransferase (rxn10263_c), EC 2.7.8.5
   Glycerol-3-phosphate + CDP-1,2-dianteisopentadecanoylglycerol <=> CMP + Dianteisopentadecanoylphosphatidylglycerophosphate  (cytosol)
   Genes: 1114972_._3_._peg_._2388

71. Phosphatidylglycerol synthase (n-C16:0) (rxn09111_c), EC 2.7.8.5
   Glycerol-3-phosphate + CDP-1,2-dihexadecanoylglycerol <=> CMP + Phosphatidylglycerophosphate dihexadecanoyl  (cytosol)
   Genes: 1114972_._3_._peg_._2388

72. Phosphatidylglycerol synthase (n-C18:1) (rxn09114_c), EC 2.7.8.5
   Glycerol-3-phosphate + CDP-1,2-dioctadec-11-enoylglycerol <=> CMP + Phosphatidylglycerophosphate dioctadec-11-enoyl  (cytosol)
   Genes: 1114972_._3_._peg_._2388

73. Phosphatidylglycerol synthase (n-C18:0) (rxn09113_c), EC 2.7.8.5
   Glycerol-3-phosphate + CDP-1,2-dioctadecanoylglycerol <=> CMP + Phosphatidylglycerophosphate dioctadecanoyl  (cytosol)
   Genes: 1114972_._3_._peg_._2388

74. anteisoheptadecanoyl-CDPdiacylglycerol:sn-glycerol-3-phosphate 3-phosphatidyltransferase (rxn10260_c), EC 2.7.8.5
   Glycerol-3-phosphate + CDP-1,2-dianteisoheptadecanoylglycerol <=> CMP + Dianteisoheptadecanoylphosphatidylglycerophosphate  (cytosol)
   Genes: 1114972_._3_._peg_._2388

75. anteisoheptadecanoyl-Phosphatidylglycerophosphate phosphohydrolase (rxn10266_c), EC 3.1.3.27
   H2O + Dianteisoheptadecanoylphosphatidylglycerophosphate => Phosphate + H+ + Dianteisoheptadecanoylphosphatidylglycerol  (cytosol)

76. anteisoheptadecanoyl-cardiolipin synthase (rxn10338_c)
   2 Dianteisoheptadecanoylphosphatidylglycerol => Glycerol + Anteisoheptadecanoylcardiolipin (B. subtilis)  (cytosol)

77. Phosphatidylglycerol synthase (n-C14:0) (rxn09109_c), EC 2.7.8.5
   Glycerol-3-phosphate + CDP-1,2-ditetradecanoylglycerol <=> CMP + Phosphatidylglycerophosphate ditetradecanoyl  (cytosol)
   Genes: 1114972_._3_._peg_._2388

78. isoheptadecanoyl-CDPdiacylglycerol:sn-glycerol-3-phosphate 3-phosphatidyltransferase (rxn10259_c), EC 2.7.8.5
   Glycerol-3-phosphate + CDP-1,2-diisoheptadecanoylglycerol <=> CMP + Diisoheptadecanoylphosphatidylglycerophosphate  (cytosol)
   Genes: 1114972_._3_._peg_._2388

79. isoheptadecanoyl-Phosphatidylglycerophosphate phosphohydrolase (rxn10265_c), EC 3.1.3.27
   H2O + Diisoheptadecanoylphosphatidylglycerophosphate => Phosphate + H+ + Diisoheptadecanoylphosphatidylglycerol  (cytosol)

80. isoheptadecanoyl-cardiolipin synthase (rxn10337_c)
   2 Diisoheptadecanoylphosphatidylglycerol => Glycerol + Isoheptadecanoylcardiolipin (B. subtilis)  (cytosol)

81. isotetradecanoyl-CDPdiacylglycerol:sn-glycerol-3-phosphate 3-phosphatidyltransferase (rxn10261_c), EC 2.7.8.5
   Glycerol-3-phosphate + CDP-1,2-diisotetradecanoylglycerol <=> CMP + Diisotetradecanoylphosphatidylglycerophosphate  (cytosol)
   Genes: 1114972_._3_._peg_._2388

82. Phosphatidylglycerol synthase (n-C12:0) (rxn09108_c), EC 2.7.8.5
   Glycerol-3-phosphate + CDP-1,2-didodecanoylglycerol <=> CMP + Phosphatidylglycerophosphate didodecanoyl  (cytosol)
   Genes: 1114972_._3_._peg_._2388

83. Phosphatidylglycerol synthase (n-C16:1) (rxn09112_c), EC 2.7.8.5
   Glycerol-3-phosphate + CDP-1,2-dihexadec-9-enoylglycerol <=> CMP + Phosphatidylglycerophosphate dihexadec-9-enoyl  (cytosol)
   Genes: 1114972_._3_._peg_._2388

84. Lysophospholipase L2 (2-acylglycerophosphotidate, n-C18:0) (rxn08822_c), EC 3.1.1.5
   2 H+ + Glycerol-3-phosphate + ocdca => H2O + 2-octadecanoyl-sn-glycerol 3-phosphate  (cytosol)

85. Phospholipase A1 (phosphatidate, n-C18:0) (periplasm) (rxn09128_c), EC 3.1.1.32
   H+ + ocdca + 2-octadecanoyl-sn-glycerol 3-phosphate => H2O + 1,2-dioctadecanoyl-sn-glycerol 3-phosphate  (cytosol)

86. CDP-diacylglycerol synthetase (n-C18:0) (rxn08311_c), EC 2.7.7.41
   CTP + 1,2-dioctadecanoyl-sn-glycerol 3-phosphate <=> PPi + H+ + CDP-1,2-dioctadecanoylglycerol  (cytosol)
   Genes: 1114972_._3_._peg_._556

87. Phosphatidate phosphatase (n-C18:0) (rxn09067_c), EC 3.1.3.4
   H2O + 1,2-dioctadecanoyl-sn-glycerol 3-phosphate => Phosphate + H+ + 1,2-Diacyl-sn-glycerol dioctadecanoyl  (cytosol)

88. stearoyl-UDP-glucosyltransferase (monoglucosyl) (rxn10282_c)
   UDP-glucose + 1,2-Diacyl-sn-glycerol dioctadecanoyl => UDP + Monoglucosyl-1,2 distearoylglycerol  (cytosol)

89. stearoyl-UDP-glucosyltransferase (diglucosyl) (rxn10273_c)
   UDP-glucose + Monoglucosyl-1,2 distearoylglycerol => UDP + Diglucosyl-1,2 distearoylglycerol  (cytosol)

90. stearoyl-lipoteichoic acid synthesis (n=24), linked, unsubstituted (rxn10291_c), EC 2.7.8.12
   24 CDPglycerol + Diglucosyl-1,2 distearoylglycerol => 24 CMP + 24 H+ + Stearoyllipoteichoic acid (n=24), linked, unsubstituted  (cytosol)

91. stearoyl-lipoteichoic acid synthesis (n=24), linked, glucose substituted (rxn10300_c), EC 2.4.1.52
   24 UDP-glucose + Stearoyllipoteichoic acid (n=24), linked, unsubstituted <=> 24 UDP + Stearoyllipoteichoic acid (n=24), linked, glucose substituted  (cytosol)
   Genes: 1114972_._3_._peg_._2235 or 1114972_._3_._peg_._2308

92. stearoyl-lipoteichoic acid synthesis (n=24), unlinked, D-alanine substituted (rxn10318_c)
   24 ATP + 24 D-Alanine + Stearoyllipoteichoic acid (n=24), linked, unsubstituted => 24 PPi + 24 AMP + 48 H+ + Stearoyllipoteichoic acid (n=24), linked, D-alanine substituted  (cytosol)
   Genes: 1114972_._3_._peg_._2359

93. stearoyl-lipoteichoic acid synthesis (n=24), linked, N-acetylglucosamine substituted (rxn10309_c), EC 2.7.8.-
   24 UDP-N-acetylglucosamine + Stearoyllipoteichoic acid (n=24), linked, unsubstituted => 24 UDP + Stearoyllipoteichoic acid (n=24), linked, N-acetyl-D-glucosamine  (cytosol)

94. isoheptadecanoyl-glycerol-3-phosphate O-acyltransferase (rxn10205_c), EC 2.3.1.15
   Glycerol-3-phosphate + fa11coa => CoA + 1-isoheptadecanoyl-sn-glycerol 3-phosphate  (cytosol)

95. isoheptadecanoyl-1-acylglycerol-3-phosphate O-acyltransferase (rxn10214_c), EC 2.3.1.51
   fa11coa + 1-isoheptadecanoyl-sn-glycerol 3-phosphate => CoA + H+ + 1,2-diisoheptadecanoyl-sn-glycerol 3-phosphate  (cytosol)

96. isoheptadecanoyl-phosphatidate cytidylyltransferase (rxn10220_c), EC 2.7.7.41
   CTP + 1,2-diisoheptadecanoyl-sn-glycerol 3-phosphate <=> PPi + H+ + CDP-1,2-diisoheptadecanoylglycerol  (cytosol)
   Genes: 1114972_._3_._peg_._556

97. isoheptadecanoyl-CDPdiacylglycerol-serine O-phosphatidyltransferase (rxn10226_c), EC 2.7.8.8
   L-Serine + CDP-1,2-diisoheptadecanoylglycerol => CMP + 2 H+ + Diisoheptadecanoylphosphatidylserine  (cytosol)

98. isoheptadecanoyl-phosphatidylserine decarboxylase (rxn10232_c), EC 4.1.1.65
   2 H+ + Diisoheptadecanoylphosphatidylserine => CO2 + Diisoheptadecanoylphosphatidylethanolamine  (cytosol)

99. isoheptadecanoyl-phosphatidic acid phosphatase (rxn10238_c), EC 3.1.3.4
   H2O + 1,2-diisoheptadecanoyl-sn-glycerol 3-phosphate => Phosphate + H+ + 1,2-Diisoheptadecanoyl-sn-glycerol  (cytosol)

100. isoheptadecanoyl-UDP-glucosyltransferase (monoglucosyl) (rxn10283_c)
   UDP-glucose + 1,2-Diisoheptadecanoyl-sn-glycerol => UDP + Monoglucosyl-1,2 diisoheptadecanoylglycerol  (cytosol)

101. isoheptadecanoyl-UDP-glucosyltransferase (diglucosyl) (rxn10274_c)
   UDP-glucose + Monoglucosyl-1,2 diisoheptadecanoylglycerol => UDP + Diglucosyl-1,2 diisoheptadecanoylglycerol  (cytosol)

102. isoheptadecanoyl-lipoteichoic acid synthesis (n=24), linked, unsubstituted (rxn10292_c), EC 2.7.8.12
   24 CDPglycerol + Diglucosyl-1,2 diisoheptadecanoylglycerol => 24 CMP + 24 H+ + Isoheptadecanoyllipoteichoic acid (n=24), linked, unsubstituted  (cytosol)

103. isoheptadecanoyl-lipoteichoic acid synthesis (n=24), linked, glucose substituted (rxn10301_c), EC 2.4.1.52
   24 UDP-glucose + Isoheptadecanoyllipoteichoic acid (n=24), linked, unsubstituted <=> 24 UDP + Isoheptadecanoyllipoteichoic acid (n=24), linked, glucose substituted  (cytosol)
   Genes: 1114972_._3_._peg_._2235 or 1114972_._3_._peg_._2308

104. isoheptadecanoyl-lipoteichoic acid synthesis (n=24), unlinked, D-alanine substituted (rxn10319_c)
   24 ATP + 24 D-Alanine + Isoheptadecanoyllipoteichoic acid (n=24), linked, unsubstituted => 24 PPi + 24 AMP + 48 H+ + Isoheptadecanoyllipoteichoic acid (n=24), linked, D-alanine substituted  (cytosol)
   Genes: 1114972_._3_._peg_._2359

105. isoheptadecanoyl-lipoteichoic acid synthesis (n=24), linked, N-acetylglucosamine substituted (rxn10310_c), EC 2.7.8.-
   24 UDP-N-acetylglucosamine + Isoheptadecanoyllipoteichoic acid (n=24), linked, unsubstituted => 24 UDP + Isoheptadecanoyllipoteichoic acid (n=24), linked, N-acetyl-D-glucosamine  (cytosol)

106. anteisoheptadecanoyl-glycerol-3-phosphate O-acyltransferase (rxn10206_c), EC 2.3.1.15
   Glycerol-3-phosphate + fa12coa => CoA + 1-anteisoheptadecanoyl-sn-glycerol 3-phosphate  (cytosol)

107. anteisoheptadecanoyl-1-acylglycerol-3-phosphate O-acyltransferase (rxn10215_c), EC 2.3.1.51
   fa12coa + 1-anteisoheptadecanoyl-sn-glycerol 3-phosphate => CoA + H+ + 1,2-dianteisoheptadecanoyl-sn-glycerol 3-phosphate  (cytosol)

108. anteisoheptadecanoyl-phosphatidate cytidylyltransferase (rxn10221_c), EC 2.7.7.41
   CTP + 1,2-dianteisoheptadecanoyl-sn-glycerol 3-phosphate <=> PPi + H+ + CDP-1,2-dianteisoheptadecanoylglycerol  (cytosol)
   Genes: 1114972_._3_._peg_._556

109. anteisoheptadecanoyl-CDPdiacylglycerol-serine O-phosphatidyltransferase (rxn10227_c), EC 2.7.8.8
   L-Serine + CDP-1,2-dianteisoheptadecanoylglycerol => CMP + 2 H+ + Dianteisoheptadecanoylphosphatidylserine  (cytosol)

110. anteisoheptadecanoyl-phosphatidylserine decarboxylase (rxn10233_c), EC 4.1.1.65
   2 H+ + Dianteisoheptadecanoylphosphatidylserine => CO2 + Dianteisoheptadecanoylphosphatidylethanolamine  (cytosol)

111. anteisoheptadecanoyl-phosphatidic acid phosphatase (rxn10239_c), EC 3.1.3.4
   H2O + 1,2-dianteisoheptadecanoyl-sn-glycerol 3-phosphate => Phosphate + H+ + 1,2-Dianteisoheptadecanoyl-sn-glycerol  (cytosol)

112. anteisoheptadecanoyl-UDP-glucosyltransferase (monoglucosyl) (rxn10284_c)
   UDP-glucose + 1,2-Dianteisoheptadecanoyl-sn-glycerol => UDP + Monoglucosyl-1,2 dianteisoheptadecanoylglycerol  (cytosol)

113. anteisoheptadecanoyl-UDP-glucosyltransferase (diglucosyl) (rxn10275_c)
   UDP-glucose + Monoglucosyl-1,2 dianteisoheptadecanoylglycerol => UDP + Diglucosyl-1,2 dianteisoheptadecanoylglycerol  (cytosol)

114. anteisoheptadecanoyl-lipoteichoic acid synthesis (n=24), linked, unsubstituted (rxn10293_c), EC 2.7.8.12
   24 CDPglycerol + Diglucosyl-1,2 dianteisoheptadecanoylglycerol => 24 CMP + 24 H+ + Anteisoheptadecanoyllipoteichoic acid (n=24), linked, unsubstituted  (cytosol)

115. anteisoheptadecanoyl-lipoteichoic acid synthesis (n=24), linked, glucose substituted (rxn10302_c), EC 2.4.1.52
   24 UDP-glucose + Anteisoheptadecanoyllipoteichoic acid (n=24), linked, unsubstituted <=> 24 UDP + Anteisoheptadecanoyllipoteichoic acid (n=24), linked, glucose substituted  (cytosol)
   Genes: 1114972_._3_._peg_._2235 or 1114972_._3_._peg_._2308

116. anteisoheptadecanoyl-lipoteichoic acid synthesis (n=24), unlinked, D-alanine substituted (rxn10320_c)
   24 ATP + 24 D-Alanine + Anteisoheptadecanoyllipoteichoic acid (n=24), linked, unsubstituted => 24 PPi + 24 AMP + 48 H+ + Anteisoheptadecanoyllipoteichoic acid (n=24), linked, D-alanine substituted  (cytosol)
   Genes: 1114972_._3_._peg_._2359

117. anteisoheptadecanoyl-lipoteichoic acid synthesis (n=24), linked, N-acetylglucosamine substituted (rxn10311_c), EC 2.7.8.-
   24 UDP-N-acetylglucosamine + Anteisoheptadecanoyllipoteichoic acid (n=24), linked, unsubstituted => 24 UDP + Anteisoheptadecanoyllipoteichoic acid (n=24), linked, N-acetyl-D-glucosamine  (cytosol)

118. NADH dehydrogenase (menaquinone-8 & 0 protons) (rxn08971_c), EC 1.6.5.3
   NADH + H+ + Menaquinone 8 => NAD + Menaquinol 8  (cytosol)
   Genes: 1114972_._3_._peg_._2214

119. quinone reductase (rxn08976_c), EC 1.6.5.2, 1.6.5.3
   NADH + H+ + 2-Demethylmenaquinone 8 => NAD + 2-Demethylmenaquinol 8  (cytosol)
   Genes: 1114972_._3_._peg_._2214

120. rxn02687 (rxn02687_c), EC 1.1.1.379, 1.2.1.-
   NAD + (R)-Mandelate <=> NADH + H+ + Benzoylformate  (cytosol)
   Genes: 1114972_._3_._peg_._1967

121. ATP:sedoheptulose 1-phosphotransferase (rxn02703_c), EC 2.7.1.3
   ATP + Volemulose <=> ADP + Sedoheptulose 1-phosphate  (cytosol)
   Genes: 1114972_._3_._peg_._2075

122. reduced-riboflavin:NAD+ oxidoreductase (rxn08521_c), EC 1.5.1.30, 1.5.1.41
   NADH + 2 H+ + Riboflavin <=> NAD + Reduced riboflavin  (cytosol)
   Genes: 1114972_._3_._peg_._329